Valine, leucine and isoleucine degradation - Ralstonia pickettii 12D
KEGG pathway rpf00280
Organism: Ralstonia pickettii 12D (Prokaryotes > Bacteria > Betaproteobacteria > Ralstonia)
Genes are placed on KEGG's reference pathway by orthology. The organism may not use every step.
Class: Metabolism > Amino acid metabolism

## Leucine degradation, leucine => acetoacetate + acetyl-CoA (module M00036, partly present)
(1) L-Leucine <=> 4-Methyl-2-oxopentanoate. L-Leucine + 2-Oxoglutarate <=> 4-Methyl-2-oxopentanoate + L-Glutamate (R01090, EC 2.6.1.42). Catalysed by branched-chain amino acid aminotransferase: Rpic12D_4219.
(2) 4-Methyl-2-oxopentanoate + Enzyme N6-(lipoyl)lysine => [Dihydrolipoyllysine-residue (2-methylpropanoyl)transferase] S-(3-methylbutanoyl)dihydrolipoyllysine. Reaction R07601 then R07602. No gene is listed for this step.
(3) [Dihydrolipoyllysine-residue (2-methylpropanoyl)transferase] S-(3-methylbutanoyl)dihydrolipoyllysine => 3-Methylbutanoyl-CoA + Enzyme N6-(dihydrolipoyl)lysine. Reaction R04097. No gene is listed for this step.
(4) Enzyme N6-(dihydrolipoyl)lysine => Enzyme N6-(lipoyl)lysine. Enzyme N6-(dihydrolipoyl)lysine + NAD+ <=> Enzyme N6-(lipoyl)lysine + NADH + H+ (R07618, EC 1.8.1.4). Catalysed by dihydrolipoyl dehydrogenase: Rpic12D_1192, Rpic12D_1616.
(5) From the product of step 3: 3-Methylbutanoyl-CoA => 3-Methylcrotonyl-CoA. 3-Methylbutanoyl-CoA + FAD <=> 3-Methylcrotonyl-CoA + FADH2 (R04095, EC 1.3.8.4, 1.3.8.7). Catalysed by acyl-CoA dehydrogenase: Rpic12D_0111, Rpic12D_1854; isovaleryl-CoA dehydrogenase: Rpic12D_0137.
(6) 3-Methylcrotonyl-CoA => 3-Methylglutaconyl-CoA. ATP + 3-Methylcrotonyl-CoA + HCO3- <=> ADP + Orthophosphate + 3-Methylglutaconyl-CoA (R04138, EC 6.4.1.4). Catalysed by 3-methylcrotonyl-CoA carboxylase alpha subunit: Rpic12D_0123; 3-methylcrotonyl-CoA carboxylase beta subunit: Rpic12D_0128.
(7) 3-Methylglutaconyl-CoA <=> (S)-3-Hydroxy-3-methylglutaryl-CoA. (S)-3-Hydroxy-3-methylglutaryl-CoA <=> 3-Methylglutaconyl-CoA + H2O (R02085, EC 4.2.1.18). Catalysed by methylglutaconyl-CoA hydratase: Rpic12D_0126.
(8) (S)-3-Hydroxy-3-methylglutaryl-CoA => Acetoacetate. (S)-3-Hydroxy-3-methylglutaryl-CoA <=> Acetyl-CoA + Acetoacetate (R01360, EC 4.1.3.4). Catalysed by hydroxymethylglutaryl-CoA lyase: Rpic12D_0121, Rpic12D_1442.

## Further reactions
(S)-2-Methylbutanoyl-CoA => 2-Methylbut-2-enoyl-CoA. (S)-2-Methylbutanoyl-CoA + Acceptor <=> 2-Methylbut-2-enoyl-CoA + Reduced acceptor (R03172, EC 1.3.8.1, 1.3.8.7). Catalysed by butyryl-CoA dehydrogenase: Rpic12D_0132; acyl-CoA dehydrogenase: Rpic12D_0111, Rpic12D_1854.
2-Methylbut-2-enoyl-CoA => (2S,3S)-3-Hydroxy-2-methylbutanoyl-CoA. (2S,3S)-3-Hydroxy-2-methylbutanoyl-CoA <=> 2-Methylbut-2-enoyl-CoA + H2O (R04204, EC 4.2.1.17). Catalysed by enoyl-CoA hydratase: Rpic12D_2749; 3-hydroxyacyl-CoA dehydrogenase / enoyl-CoA hydratase / 3-hydroxybutyryl-CoA epimerase: Rpic12D_3852.
(2S,3S)-3-Hydroxy-2-methylbutanoyl-CoA <=> 2-Methylacetoacetyl-CoA. (2S,3S)-3-Hydroxy-2-methylbutanoyl-CoA + NAD+ <=> 2-Methylacetoacetyl-CoA + NADH + H+ (R04203, EC 1.1.1.35). Catalysed by 3-hydroxyacyl-CoA dehydrogenase / enoyl-CoA hydratase / 3-hydroxybutyryl-CoA epimerase: Rpic12D_3852.
2-Methylacetoacetyl-CoA => Propanoyl-CoA + Acetyl-CoA. Propanoyl-CoA + Acetyl-CoA <=> CoA + 2-Methylacetoacetyl-CoA (R00927, EC 2.3.1.16). Catalysed by acetyl-CoA acyltransferase: Rpic12D_0365, Rpic12D_1486.
Acetyl-CoA <=> Acetoacetyl-CoA. 2 Acetyl-CoA <=> CoA + Acetoacetyl-CoA (R00238, EC 2.3.1.16, 2.3.1.9). Catalysed by acetyl-CoA C-acetyltransferase: Rpic12D_1486, Rpic12D_0134, Rpic12D_0429, Rpic12D_1581, Rpic12D_1587, Rpic12D_3851; acetyl-CoA acyltransferase: Rpic12D_0365, Rpic12D_1486.
2-Methylpropanoyl-CoA => 2-Methylprop-2-enoyl-CoA. 2-Methylpropanoyl-CoA + Acceptor <=> 2-Methylprop-2-enoyl-CoA + Reduced acceptor (R02661, EC 1.3.8.1, 1.3.8.7). Catalysed by butyryl-CoA dehydrogenase: Rpic12D_0132; acyl-CoA dehydrogenase: Rpic12D_0111, Rpic12D_1854.
2-Methylprop-2-enoyl-CoA => (S)-3-Hydroxyisobutyryl-CoA. 2-Methylprop-2-enoyl-CoA + H2O <=> (S)-3-Hydroxyisobutyryl-CoA (R04224, EC 4.2.1.17). Catalysed by enoyl-CoA hydratase: Rpic12D_2749; 3-hydroxyacyl-CoA dehydrogenase / enoyl-CoA hydratase / 3-hydroxybutyryl-CoA epimerase: Rpic12D_3852.
(S)-3-Hydroxyisobutyrate <=> (S)-Methylmalonate semialdehyde. (S)-3-Hydroxyisobutyrate + NAD+ <=> (S)-Methylmalonate semialdehyde + NADH + H+ (R05066, EC 1.1.1.31). Catalysed by 3-hydroxyisobutyrate dehydrogenase: Rpic12D_4089.
(S)-Methylmalonate semialdehyde => Methylmalonate. (S)-Methylmalonate semialdehyde + NAD+ + H2O <=> Methylmalonate + NADH + H+ (R03869, EC 1.2.1.3). Catalysed by aldehyde dehydrogenase (NAD+): Rpic12D_1033, Rpic12D_1403, Rpic12D_2161.
3-Methylcrotonyl-CoA <=> 3-Hydroxyisovaleryl-CoA. 3-Hydroxyisovaleryl-CoA <=> 3-Methylcrotonyl-CoA + H2O (R04137, EC 4.2.1.17). Catalysed by enoyl-CoA hydratase: Rpic12D_2749; 3-hydroxyacyl-CoA dehydrogenase / enoyl-CoA hydratase / 3-hydroxybutyryl-CoA epimerase: Rpic12D_3852.
Acetoacetate <=> Acetoacetyl-CoA. Succinyl-CoA + Acetoacetate <=> Succinate + Acetoacetyl-CoA (R00410, EC 2.8.3.5). Catalysed by 3-oxoacid CoA-transferase subunit A: Rpic12D_1653; 3-oxoacid CoA-transferase subunit B: Rpic12D_1652.
Acetoacetate => Acetoacetyl-CoA. ATP + Acetoacetate + CoA <=> AMP + Diphosphate + Acetoacetyl-CoA (R01357, EC 6.2.1.16). Catalysed by acetoacetyl-CoA synthetase: Rpic12D_0699.
L-Valine <=> 3-Methyl-2-oxobutanoic acid. L-Valine + 2-Oxoglutarate <=> 3-Methyl-2-oxobutanoic acid + L-Glutamate (R01214, EC 2.6.1.42). Catalysed by branched-chain amino acid aminotransferase: Rpic12D_4219.
2-Methyl-3-oxopropanoate => Propanoyl-CoA. 2-Methyl-3-oxopropanoate + CoA + NAD+ <=> Propanoyl-CoA + CO2 + NADH + H+ (R00922, EC 1.2.1.27). Catalysed by malonate-semialdehyde dehydrogenase (acetylating) / methylmalonate-semialdehyde dehydrogenase: Rpic12D_4088, Rpic12D_4384.
L-Isoleucine <=> (S)-3-Methyl-2-oxopentanoic acid. L-Isoleucine + 2-Oxoglutarate <=> (S)-3-Methyl-2-oxopentanoic acid + L-Glutamate (R02199, EC 2.6.1.42). Catalysed by branched-chain amino acid aminotransferase: Rpic12D_4219.
L-3-Aminoisobutanoate <=> (S)-Methylmalonate semialdehyde. L-Alanine + (S)-Methylmalonate semialdehyde <=> Pyruvate + L-3-Aminoisobutanoate (R04187, EC 2.6.1.18). Catalysed by beta-alanine--pyruvate transaminase: Rpic12D_4383.
